AGORA 1.03 Gordonia terrae C-6: Pyrimidine catabolism
Organism: Gordonia terrae C-6
14 reactions and 10 genes.

- cytosine + Water + proton → Ammonium + uracil in the cytosol. Cytosine Deaminase (EC 3.5.4.1), encoded by g.31992.CDS.3335 or g.31992.CDS.2216.
- dCTP + 2 Water → dUMP + Ammonium + Diphosphate in the cytosol. dCTP aminohydrolase (dUMP-forming), encoded by g.31992.CDS.1696.
- dUMP + Water → Deoxyuridine + hydrogenphosphate in the cytosol. 5-Nucleotidase (dUMP) (EC 3.1.3.5, 3.1.3.89), no gene assigned.
- Deoxycytidine + Water + proton → Deoxyuridine + Ammonium in the cytosol. Deoxycytidine Deaminase (EC 3.5.4.5), encoded by ((g.31992.CDS.1696)) or ((g.31992.CDS.1731)).
- 5,6-dihydrouracil + Water → N-carbamoyl-beta-alaninate + proton in the cytosol. Dihydropyrimidinase (5, 6-Dihydrouracil) (EC 3.5.2.2), encoded by g.31992.CDS.2090 or g.31992.CDS.2406.
- 5,6-dihydrothymine + Water → 3-Ureidoisobutyrate + proton in the cytosol. Dihydropyrimidinase (Dihydrothymine) (EC 3.5.2.2), encoded by g.31992.CDS.2406 or g.31992.CDS.2090.
- dUTP + Water → dUMP + proton + Diphosphate in the cytosol. DUTP Diphosphatase (EC 3.6.1.-, 3.6.1.23, 3.6.1.9), encoded by ((g.31992.CDS.376)) or ((g.31992.CDS.685)).
- 5-Methylcytosine + Water + proton → Ammonium + Thymine in the cytosol. 5-Methylcytosine aminohydrolase, encoded by g.31992.CDS.2216 or g.31992.CDS.3335.
- hydrogenphosphate + Thymidine ⇌ 2-Deoxy-D-ribose 1-phosphate + Thymine in the cytosol. Thymidine Phosphorylase (EC 2.4.2.2, 2.4.2.4), encoded by g.31992.CDS.1983.
- CMP + Water → Cytidine + hydrogenphosphate in the cytosol. 5-Nucleotidase (CMP) (EC 3.1.3.5, 3.1.3.91), no gene assigned.
- Cytidine + Water + proton → Ammonium + Uridine in the cytosol. Cytidine Deaminase (EC 3.5.4.5), encoded by ((g.31992.CDS.1696)) or ((g.31992.CDS.1731)).
- dTMP + Water → hydrogenphosphate + Thymidine in the cytosol. 5-Nucleotidase (dTMP) (EC 3.1.3.35, 3.1.3.5, 3.1.3.89), no gene assigned.
- Water + P1,P4-Bis(5-uridyl) tetraphosphate; UppppU ⇌ 2 proton + UMP + UTP in the cytosol. P1,P4-Bis(5-nucleosyl)-tetraphosphate nucleotidohydrolase, encoded by g.31992.CDS.1050.
- Water + UMP → hydrogenphosphate + Uridine in the cytosol. 5-Nucleotidase (UMP) (EC 3.1.3.5), no gene assigned.

Genes: g.31992.CDS.3335, g.31992.CDS.2216, g.31992.CDS.1696, g.31992.CDS.1731, g.31992.CDS.2090, g.31992.CDS.2406, g.31992.CDS.376, g.31992.CDS.685, g.31992.CDS.1983, g.31992.CDS.1050